AGORA2 Klebsiella pneumoniae 500 1420: ROS detoxification
Organism: Klebsiella pneumoniae 500 1420
3 reactions and 6 genes.
Reactions are grouped by the subsystem they have in other AGORA2 strains.

reaction | equation | compartment | EC | gene rule | PMID
SPODM: Superoxide Dismutase | 2 proton + 2 superoxide => Hydrogen peroxide + O2 | cytoplasm | 1.15.1.1 | J052_RS26210 or J052_RS11335 or J052_RS11385 | -
THIORDXi: hydrogen peroxide reductase (thioredoxin) | Hydrogen peroxide + Reduced thioredoxin => 2 Water + Oxidized thioredoxin | cytoplasm | 1.11.1.7 | J052_RS25875 | -
r0010: Hydrogen-Peroxide:Hydrogen-Peroxide Oxidoreductase Ec:1.11.1.6 | 2 Hydrogen peroxide => 2 Water + O2 | cytoplasm | 1.11.1.6 | J052_RS15340 or J052_RS12200 or J052_RS12200 or J052_RS15340 | -